# Benzoate degradation - Haemophilus influenzae Rd KW20 (serotype d)
KEGG pathway hin00362
Organism: Haemophilus influenzae Rd KW20 (serotype d) (Prokaryotes > Bacteria > other Gammaproteobacteria > Haemophilus)
The steps and any description are KEGG's general ones. This genome's genes are matched to them by orthology.
Class: Metabolism > Xenobiotics biodegradation and metabolism

Reactions
Cyclohexane-1-carboxylate => trans-4-Hydroxycyclohexanecarboxylate. Cyclohexane-1-carboxylate + 2 Reduced ferredoxin + Oxygen + 2 H+ <=> trans-4-Hydroxycyclohexanecarboxylate + 2 Oxidized ferredoxin + H2O (R13327, EC 1.14.15.40). Catalysed by ferredoxin, 2Fe-2S: HI_0372.
Acetoacetyl-CoA => Acetyl-CoA. 2 Acetyl-CoA <=> CoA + Acetoacetyl-CoA (R00238, EC 2.3.1.9). Catalysed by acetyl-CoA C-acetyltransferase: HI_0771.
